Pyrimidine metabolism in Bacillus amyloliquefaciens DSM 7
Subsystem of EMBL GEMs Bacillus amyloliquefaciens DSM 7, a genome-scale metabolic model of Bacillus amyloliquefaciens DSM 7. It holds 5 reactions and 4 genes.
The model file names no subsystems; reactions are grouped by the subsystem or pathway that their identifiers have in BiGG, VMH, KEGG or MetaCyc, so a group may be only a fragment of its pathway.

reaction | equation | compartment | EC | gene rule | PMID
DCMPDA: DCMP deaminase | DCMP + H+ + H2O <=> DUMP + Ammonium | cytosol | 3.5.4.12 | WP_003152868.1 | -
TMDS3: Thymidylate synthase (FAD dependent) | DUMP + H+ + 5,10-Methylenetetrahydrofolate + NADPH => DTMP + NADP+ + 5,6,7,8-Tetrahydrofolate | cytosol | 2.1.1.148 | WP_013351538.1 | -
PYNP1: Pyrimidine-nucleoside phosphorylase (cytosine) | Cytosine + Alpha-D-Ribose 1-phosphate => Cytidine + Phosphate | cytosol | 2.4.2.2 | WP_013354138.1 | -
ITCY: ITP:cytidine 5'-phosphotransferase | Cytidine + ITP => CMP + H+ + IDP | cytosol | 2.7.1.48 | udk [WP_003152763_1] | -
URIK3: Uridine kinase (ITP:Uridine) | ITP + Uridine => H+ + IDP + UMP | cytosol | 2.7.1.48 | udk [WP_003152763_1] | -